Pathway: RNA degradation - Mycoplasmoides gallisepticum NC08_2008.031-4-3P
KEGG pathway mgan03018
Organism: Mycoplasmoides gallisepticum NC08_2008.031-4-3P (Prokaryotes > Bacteria > Mycoplasmatota > Mycoplasmoides)
Genes are placed on KEGG's reference pathway by orthology. The organism may not use every step.
Class: Genetic Information Processing > Folding, sorting and degradation

The correct processing, quality control and turnover of cellular RNA molecules are critical to many aspects in the expression of genetic information. In eukaryotes, two major pathways of mRNA decay exist and both pathways are initiated by poly(A) shortening of the mRNA. In the 5' to 3' pathway, this is followed by decapping which then permits the 5' to 3' exonucleolytic degradation of transcripts. In the 3' to 5' pathway, the exosome, a large multisubunit complex, plays a key role. The exosome exists in archaeal cells, too. In bacteria, endoribonuclease E, a key enzyme involved in RNA decay and processing, organizes a protein complex called degradosome. RNase E or R interacts with the phosphate-dependent exoribonuclease polynucleotide phosphorylase, DEAD-box helicases, and additional factors in the RNA-degrading complex.

Genes
eno (HFMG08NCA_3767): Enolase [K01689; EC 4.2.1.11]
rnr (HFMG08NCA_3416): exoribonuclease R (VacB) [K12573; EC 3.1.13.1]
cvfA (HFMG08NCA_3506): 2',3'-cyclic-nucleotide 2'-phosphodiesterase [K18682; EC 3.1.-.-]
HFMG08NCA_0589: putative hydrolase [K12574; EC 3.1.-.-]
HFMG08NCA_0133: hydrolase [K12574; EC 3.1.-.-]
pfkA (HFMG08NCA_3542): 6-phosphofructokinase [K00850; EC 2.7.1.11]
dnaK (HFMG08NCA_4069): chaperone protein dnaK (Heat shock protein 70) [K04043]
groEL (HFMG08NCA_3527): 60 kDa chaperonin Cpn60 [K04077; EC 5.6.1.7]
